# Cardiolipin Biosynthesis CL(18:1(9Z)/14:0/20:5(5Z,8Z,11Z,14Z,17Z)/22:5(4Z,7Z,10Z,13Z,16Z)) (SMP0213994)

Organism: Homo sapiens
Category: Metabolite Pathway / Metabolic

## Description
Cardiolipin (CL) is an important component of the inner mitochondrial membrane where it constitutes about 20% of the total lipid composition. It is essential for the optimal function of numerous enzymes that are involved in mitochondrial energy metabolism (Wikipedia). Cardiolipin biosynthesis occurs mainly in the mitochondria, but there also exists an alternative synthesis route for CDP-diacylglycerol that takes place in the endoplasmic reticulum. This second route may supplement this pathway. All membrane-localized enzymes are coloured dark green in the image. First, dihydroxyacetone phosphate (or glycerone phosphate) from glycolysis is used by the cytosolic enzyme glycerol-3-phosphate dehydrogenase [NAD(+)] to synthesize sn-glycerol 3-phosphate. Second, the mitochondrial outer membrane enzyme glycerol-3-phosphate acyltransferase esterifies an acyl-group to the sn-1 position of sn-glycerol 3-phosphate to form 1-acyl-sn-glycerol 3-phosphate (lysophosphatidic acid or LPA). Third, the enzyme 1-acyl-sn-glycerol-3-phosphate acyltransferase converts LPA into phosphatidic acid (PA or 1,2-diacyl-sn-glycerol 3-phosphate) by esterifying an acyl-group to the sn-2 position of the glycerol backbone. PA is then transferred to the inner mitochondrial membrane to continue cardiolipin synthesis. Fourth, magnesium-dependent phosphatidate cytidylyltransferase catalyzes the conversion of PA into CDP-diacylglycerol. Fifth, CDP-diacylglycerol--glycerol-3-phosphate 3-phosphatidyltransferase synthesizes phosphatidylglycerophosphate (PGP). Sixth, phosphatidylglycerophosphatase and protein-tyrosine phosphatase dephosphorylates PGP to form phosphatidylglycerol (PG). Last, cardiolipin synthase catalyzes the synthesis of cardiolipin by transferring a phosphatidyl group from a second CDP-diacylglycerol to PG. It requires a divalent metal cation cofactor.

## References
PMID 16678169, PMID 21173190, PMID 22409430, PMID 18238778, PMID 16460752, PMID 24549054, PMID 7772607, PMID 14702039, PMID 17974005